Cardiolipin Biosynthesis CL(14:0/14:0/15:1(11Z)/25:1(9Z)) (PW008140)

Organism: Saccharomyces cerevisiae S288C
Source: YMDB

Proteins:
Probable 1-acyl-sn-glycerol-3-phosphate acyltransferase (SLC1, YDL052C, P33333); Glycerol-3-phosphate O-acyltransferase 1 (GPT1, YBL011W, P32784); Glycerol-3-phosphate O-acyltransferase 2 (GPT2, YKR067W, P36148); Lysophospholipid acyltransferase (ALE1, YOR175C, Q08548); CDP-diacylglycerol--glycerol-3-phosphate 3-phosphatidyltransferase (PGS1, YCL004W, P25578); Phosphatidate cytidylyltransferase (CDS1, YBR029C, P38221); Cardiolipin synthase (CRD1, YDL142C, Q07560); Lipase 5 (TGL5, YOR081C, Q12043); Lipase 4 (TGL4, YKR089C, P36165); Phosphatidylglycerophosphatase GEP4, mitochondrial (GEP4, YHR100C, P38812); Taz1p (N1NWI7); Cld1p (N1P9W4); Mitochondrial distribution and morphology protein 35 (MDM35, YKL053C-A, O60200); Mitochondrial distribution and morphology protein 10 (MDM10, YAL010C, P18409); Maintenance of mitochondrial morphology protein 1 (MMM1, YLL006W, P41800); Mitochondrial distribution and morphology protein 34 (MDM34, YGL219C, P53083); Phosphatidate cytidylyltransferase, mitochondrial (TAM41, YGR046W, P53230); Protein UPS1, mitochondrial (UPS1, YLR193C, Q05776); Lysophosphatidic acid:oleoyl-CoA acyltransferase 1 (LOA1, YPR139C, Q06508); Mitochondrial distribution and morphology protein 12 (MDM12, YOL009C, Q92328)

Metabolites:
Coenzyme A; Glycerol 3-phosphate; Pyrophosphate; LPA(16:0/0:0); Cytidine triphosphate; Palmityl-CoA; Dihydroxyacetone phosphate; Cytidine monophosphate; NADPH; NADP; hexadec-2-enoyl-CoA; palmitoyl-CoA; hydron; water; phosphate; PA(16:0/16:1(9Z)); CL(14:0/14:0/15:1(11Z)/25:1(9Z)); 1-MLCL(0:0/16:0/16:0/16:0); 2-MLCL(16:0/16:0/16:0/0:0); CDP-DG(14:0/14:0); CDP-DG(15:1(11Z)/25:1(9Z)); PA(14:0/14:0); PG(14:0/14:0); Glycerone phosphate; PGP(14:0/14:0)

Reactions of these enzymes among the pathway's metabolites:
1. PA(14:0/14:0) + hydron + Cytidine triphosphate => Pyrophosphate + CDP-DG(14:0/14:0); enzyme: Phosphatidate cytidylyltransferase (CDS1), Phosphatidate cytidylyltransferase, mitochondrial (TAM41)
2. CDP-DG(14:0/14:0) + Glycerol 3-phosphate => PGP(14:0/14:0) + hydron + Cytidine monophosphate; enzyme: CDP-diacylglycerol--glycerol-3-phosphate 3-phosphatidyltransferase (PGS1)
3. PGP(14:0/14:0) + water => phosphate + PG(14:0/14:0); enzyme: Phosphatidylglycerophosphatase GEP4, mitochondrial (GEP4)
4. PG(14:0/14:0) + CDP-DG(15:1(11Z)/25:1(9Z)) => Cytidine monophosphate + Hydrogen Ion + CL(14:0/14:0/15:1(11Z)/25:1(9Z)); enzyme: Cardiolipin synthase (CRD1)
5. CL(14:0/14:0/15:1(11Z)/25:1(9Z)) => 1-MLCL(0:0/16:0/16:0/16:0); enzyme: Cld1p (N1P9W4)
6. 2-MLCL(16:0/16:0/16:0/0:0) => CL(14:0/14:0/15:1(11Z)/25:1(9Z)); enzyme: Taz1p (N1NWI7)